Porphyrin and chlorophyll metabolism in Latilactobacillus sakei
Subsystem of Lactobacillus sakei strain RI-500 (Tjmoutinho/Lactobacillus), a genome-scale metabolic model of Latilactobacillus sakei. It holds 17 reactions and 4 genes.
The model file names no subsystems; reactions are grouped by the subsystem or pathway that their identifiers have in BiGG, VMH, KEGG or MetaCyc, so a group may be only a fragment of its pathway.

1. Coproporphyrinogen:oxygen oxidoreductase(decarboxylating) (rxn02303_c), EC 1.3.3.3
   O2 + 2 H+ + CoproporphyrinogenIII <-> 2 H2O + 2 CO2 + ProtoporphyrinogenIX  (cytosol)
   Genes: 1599__SBML_DOTBSBML_DOT__peg_._1617

2. cobyrinate:L-glutamine amido-ligase (ADP-forming) (rxn06979_c), EC 6.3.5.11
   2 H2O + 2 ATP + 2 L-Glutamine + Cobyrinate <-> 2 ADP + 2 Phosphate + 2 L-Glutamate + 2 H+ + Cob(II)yrinate diamide  (cytosol)
   Genes: 1599__SBML_DOTBSBML_DOT__peg_._42

3. L-Glutamate:tRNA(Glu) ligase (AMP-forming) (rxn06937_c), EC 6.1.1.17, 6.1.1.24
   ATP + L-Glutamate + tRNA-Glu -> PPi + AMP + H+ + L-Glutamyl-tRNA-Glu  (cytosol)
   Genes: 1599__SBML_DOTBSBML_DOT__peg_._1313

4. Fe(II):oxygen oxidoreductase (rxn00056_c), EC 1.16.3.1
   2 H2O + 4 fe3 -> O2 + 4 H+ + 4 Fe2+  (cytosol)

5. S-Adenosyl-L-methionine:uroporphyrin-III C-methyltransferase (rxn02056_c), EC 4.99.1.4
   Sirohydrochlorin + Fe2+ -> 2 H+ + Siroheme  (cytosol)

6. protoheme ferro-lyase (protoporphyrin-forming) (rxn00224_c), EC 4.99.1.1
   Heme + 2 H+ -> Protoporphyrin + Fe2+  (cytosol)

7. Protoporphyrinogen-IX:oxygen oxidoreductase (rxn02304_c), EC 1.3.3.4
   6 H2O + 2 Protoporphyrin -> 3 O2 + 2 ProtoporphyrinogenIX  (cytosol)

8. Nicotinate-nucleotide:dimethylbenzimidazole phospho-D-ribosyltransferase (rxn02897_c), EC 2.4.2.21
   Nicotinate ribonucleotide + Dimethylbenzimidazole -> H+ + Niacin + alpha-Ribazole 5'-phosphate  (cytosol)

9. alpha-ribazole 5-phosphate phosphatase (rxn03150_c), EC 3.1.3.73
   H2O + alpha-Ribazole 5'-phosphate -> Phosphate + alpha-Ribazole  (cytosol)

10. Adenosylcobalamin 5'-phosphate synthase (rxn03538_c), EC 2.7.8.26
   alpha-Ribazole + Adenosylcobinamide-GDP -> H+ + GMP + Calomide  (cytosol)

11. ATP:cobinamide Cobeta-adenosyltransferase (rxn05029_c), EC 2.5.1.17
   ATP + H+ + Cobinamide -> Triphosphate + Adenosyl cobinamide  (cytosol)

12. Adenosyl cobinamide kinase (rxn03536_c), EC 2.7.1.156
   ATP + Adenosyl cobinamide <-> ADP + H+ + Adenosyl cobinamide phosphate  (cytosol)
   Genes: 1599__SBML_DOTBSBML_DOT__peg_._204

13. rxn04413 (rxn04413_c), EC 2.7.1.156
   GTP + Adenosyl cobinamide <-> GDP + H+ + Adenosyl cobinamide phosphate  (cytosol)
   Genes: 1599__SBML_DOTBSBML_DOT__peg_._204

14. Adenosyl cobinamide phosphate guanyltransferase (rxn03537_c), EC 2.7.7.62
   GTP + Adenosyl cobinamide phosphate -> PPi + H+ + Adenosylcobinamide-GDP  (cytosol)

15. Uroporphyrinogen-III carboxy-lyase (rxn02288_c), EC 4.1.1.37
   4 CO2 + CoproporphyrinogenIII -> 4 H+ + UroporphyrinogenIII  (cytosol)

16. S-Adenosyl-L-methionine:uroporphyrin-III C-methyltransferase (rxn02287_c), EC 2.1.1.107
   2 S-Adenosyl-L-methionine + UroporphyrinogenIII -> 2 S-Adenosyl-homocysteine + H+ + Precorrin 2  (cytosol)

17. S-Adenosyl-L-methionine:uroporphyrin-III C-methyltransferase (rxn02774_c), EC 1.3.1.76
   NAD + Precorrin 2 -> NADH + 2 H+ + Sirohydrochlorin  (cytosol)